One subsystem of halo_metacycmodel_50 (Halo-GEM), a genome-scale metabolic model of an organism that the file does not name: 9 reactions and 17 genes.

1. fumarase;fumarate hydratase;fumarase C;fumarase A;fumarase B, EC 4.2.1.2
   (S)-malate <-> fumarate + H2O  (system)
   Genes: g3660 or g3905

2. fumarate reductase, EC 1.3.5.4
   fumarate + MQH2 <-> Menaquinones + succinate  (system)
   Genes: g0134 or g0135 or g0136 or g0137

3. succinyl-CoA synthetase (ADP-forming);succinate-CoA ligase;Succinyl-CoA ligase;succinyl-CoA ligase, EC 6.2.1.5
   ATP + coenzyme A + succinate <-> ADP + phosphate + succinyl-CoA  (system)
   Genes: g3034 or g3035

4. citrate hydro-lyase;citrate dehydratase;citrate hydro-lyase (cis-aconitate-forming);aconitase;aconitate hydratase;Cytoplasmic aconitate hydratase
   citrate <-> cis-aconitate + H2O  (system)
   Genes: g1296 or g1297 or g3230 or g3688 or g3689

5. D-threo-isocitrate hydro-lyase (cis-aconitate-forming);aconitate hydratase;aconitase
   cis-aconitate + H2O <-> D-threo-isocitrate  (system)
   Genes: g1297 or g3689

6. isocitrate dehydrogenase;NADP-dependent isocitrate dehydrogenase;NADP+-dependent isocitrate dehydrogenase, EC 1.1.1.42
   NADP+ + D-threo-isocitrate <-> 2-oxoglutarate + CO2 + NADPH  (system)
   Genes: g3080

7. phosphoenolpyruvate synthetase;pyruvate, water dikinase, EC 2.7.9.2
   ATP + pyruvate + H2O <-> AMP + phosphoenolpyruvate + 2 H+ + phosphate  (system)
   Genes: g3685

8. phosphoenolpyruvate carboxylase, EC 4.1.1.31
   hydrogencarbonate + phosphoenolpyruvate -> oxaloacetate + phosphate  (system)
   Genes: g0270

9. malate dehydrogenase;malate dehydrogenase (NAD-linked);malate dehydrogenase (NAD), EC 1.1.1.37
   (S)-malate + NAD+ <-> NADH + oxaloacetate + H+  (system)
   Genes: g0610

Subsystem: reductive TCA cycle I